# Degradation of aromatic compounds - Synechocystis sp. PCC 7338
KEGG pathway synh01220
Organism: Synechocystis sp. PCC 7338 (Prokaryotes > Bacteria > Cyanobacteriota > Synechocystis)
The steps and any description are KEGG's general ones. This genome's genes are matched to them by orthology.
Only part of this genome's gene assignments is listed here.
Class: Pathway map

Microorganisms are known to be capable of degrading diverse chemical substances including man-made chemicals in the environment that are mostly aromatic compounds. This diagram illustrates combination patterns of reaction modules for biodegradation of aromatic compounds, consisting of three main types of ring dihydroxylation modules, followed by meta- or ortho-cleavage modules, together with an optional preprocessing module for converting methyl group to carboxyl group on the aromatic ring.

Reactions:
  6-Hydroxyhexanoic acid => Adipate semialdehyde. 6-Hydroxyhexanoic acid + NADP+ <=> Adipate semialdehyde + NADPH + H+ (R05231, EC 1.1.1.2). Catalysed by alcohol dehydrogenase (NADP+): HTZ78_01375.
